C_beijerinckii_13821 (DriesClose/Validation-PaRMMoSaHN): L-phenylalanine degradation VI (Stickland reaction)
Organism: an organism or community that the file does not name
16 reactions and 8 genes.

reaction | equation | compartment | EC | gene rule | PMID
rxn00483_c0: L-Tryptophan:2-oxoglutarate aminotransferase | 2-Oxoglutarate + L-Tryptophan <=> L-Glutamate + Indolepyruvate | cytosol | 2.6.1.1, 2.6.1.57, 2.6.1.27 | EGBHEG_00200 or EGBHEG_09735 or EGBHEG_10665 | -
rxn00493_c0: L-Phenylalanine:2-oxoglutarate aminotransferase | 2-Oxoglutarate + L-Phenylalanine <=> L-Glutamate + Phenylpyruvate | cytosol | 2.6.1.1, 2.6.1.57, 2.6.1.27 | EGBHEG_00200 or EGBHEG_09735 or EGBHEG_10665 | -
rxn01947_c0: 5-Hydroxy-L-tryptophan:2-oxoglutarate aminotransferase | 2-Oxoglutarate + 5-Hydroxy-L-tryptophan <=> L-Glutamate + 5-Hydroxyindolepyruvate | cytosol | 2.6.1.1, 2.6.1.57, 2.6.1.27 | EGBHEG_00200 or EGBHEG_09735 or EGBHEG_10665 | -
rxn00997_c0: Phenyllactate:NAD+ oxidoreductase | NAD + PLCT <=> H+ + NADH + Phenylpyruvate | cytosol | 1.1.1.110, 1.1.1.222 | EGBHEG_21415 | -
rxn00998_c0: Phenyllactate:NADP+ oxidoreductase | NADP + PLCT <=> H+ + NADPH + Phenylpyruvate | cytosol | 1.1.1.110, 1.1.1.222 | EGBHEG_21415 | -
rxn01447_c0: Indolelactate:NAD+ oxidoreductase | NAD + Indolelactate <=> H+ + NADH + Indolepyruvate | cytosol | 1.1.1.110, 1.1.1.222 | EGBHEG_21415 | -
rxn02392_c0: 4-hydroxyphenyllactate:NAD+ oxidoreductase | NAD + HPL <=> H+ + NADH + p-hydroxyphenylpyruvate | cytosol | 1.1.1.110, 1.1.1.222 | EGBHEG_21415 | -
rxn02393_c0: (R)-3-(4-hydroxyphenyl)lactate:NAD+ 2-oxidoreductase | NAD + (R)-3-(4-Hydroxyphenyl)lactate <=> H+ + NADH + p-hydroxyphenylpyruvate | cytosol | 1.1.1.110, 1.1.1.222 | EGBHEG_21415 | -
rxn02394_c0: 4-Hydroxyphenyllactate:NADP+ oxidoreductase | NADP + HPL <=> H+ + NADPH + p-hydroxyphenylpyruvate | cytosol | 1.1.1.110, 1.1.1.222 | EGBHEG_21415 | -
rxn02395_c0: (R)-3-(4-hydroxyphenyl)lactate:NADP+ 2-oxidoreductase | NADP + (R)-3-(4-Hydroxyphenyl)lactate <=> H+ + NADPH + p-hydroxyphenylpyruvate | cytosol | 1.1.1.110, 1.1.1.222 | EGBHEG_21415 | -
rxn07603_c0: (E)-cinnamoyl-CoA:(R)-phenyllactate CoA-transferase | H+ + PLCT + Cinnamoyl-CoA => (E)-Cinnamate + (R)-Phenyllactyl-CoA | cytosol | 2.8.3.17 | - | -
rxn40746_c0: 3-(aryl)acrylate reductase | (E)-Cinnamate + ETF-Reduced => H+ + ETF-Oxidized + Phenylpropanoate | cytosol | 1.3.8.15 | EGBHEG_05725 or EGBHEG_11625 or EGBHEG_14245 or EGBHEG_23550 | -
rxn43343_c0: 3-(aryl)acryloyl-CoA:(R)-3-(aryl)lactate CoA-transferase | Indolelactate + (E)-3-(indol-3-yl)acryloyl-CoA <=> (R)-3-(indol-3-yl)lactoyl-CoA + (2E)-3-(1H-indol-3-yl)prop-2-enoate | cytosol | 2.8.3.17 | - | -
rxn45361_c0: 3-(aryl)acrylate reductase | ETF-Reduced + (2E)-3-(1H-indol-3-yl)prop-2-enoate => H+ + ETF-Oxidized + 3-(1H-indol-3-yl)propanoate | cytosol | 1.3.8.15 | EGBHEG_05725 or EGBHEG_11625 or EGBHEG_14245 or EGBHEG_23550 | -
rxn46948_c0: 3-(aryl)acryloyl-CoA:(R)-3-(aryl)lactate CoA-transferase | 4-Coumaroyl-CoA + (R)-3-(4-Hydroxyphenyl)lactate <=> 4-Coumarate + (2R)-2-hydroxy-3-(4-hydroxyphenyl)propanoyl-CoA | cytosol | 2.8.3.17 | - | -
rxn46031_c0: 3-(aryl)acrylate reductase | ETF-Reduced + 4-Coumarate => H+ + ETF-Oxidized + Phloretate | cytosol | 1.3.8.15 | EGBHEG_05725 or EGBHEG_11625 or EGBHEG_14245 or EGBHEG_23550 | -